One subsystem of OptFlux repository model recon2, a genome-scale metabolic model of an organism that the file does not name: 64 reactions.

- IV3-a-Neu5Ac,III4-a-Fuc-Lc4Cer [Golgi apparatus] <=> IV3-a-Neu5Ac,III4-a-Fuc-Lc4Cer [cytoplasm]. blood group intracellular transport, no gene assigned.
- III3Fuc-nLc6Cer [Golgi apparatus] <=> III3Fuc-nLc6Cer [cytoplasm]. blood group intracellular transport, no gene assigned.
- choline [Golgi apparatus] <=> Choline [cytoplasm]. choline intracellular transport, no gene assigned.
- phosphate [Golgi apparatus] => phosphate [cytoplasm]. phosphate transport, Golgi apparatus, no gene assigned.
- alpha GalNAc globoside [cytoplasm] <=> alpha GalNAc globoside [Golgi apparatus]. acgagbside hs intracellular transport, no gene assigned.
- ps_hs [cytoplasm] <=> phosphatidylserine [Golgi apparatus]. phosphatidylserine scramblase, no gene assigned.
- acetate [cytoplasm] <=> acetate [Golgi apparatus]. acetate transport, Golgi apparatus, no gene assigned.
- fucosyl galactosylgloboside [cytoplasm] <=> fucosyl galactosylgloboside [Golgi apparatus]. fucgalgbside hs intracellular transport, no gene assigned.
- Lacto-N-fucopentaosyl III ceramide [Golgi apparatus] <=> Lacto-N-fucopentaosyl III ceramide [cytoplasm]. blood group intracellular transport, no gene assigned.
- (Gal)3 (Glc)1 (GlcNAc)1 (LFuc)2 (Cer)1 [Golgi apparatus] <=> (Gal)3 (Glc)1 (GlcNAc)1 (LFuc)2 (Cer)1 [cytoplasm]. blood group intracellular transport, no gene assigned.
- (Gal)4 (Glc)1 (GlcNAc)2 (LFuc)1 (Cer)1 [Golgi apparatus] <=> (Gal)4 (Glc)1 (GlcNAc)2 (LFuc)1 (Cer)1 [cytoplasm]. blood group intracellular transport, no gene assigned.
- N-acetyl-D-galactosamine [Golgi apparatus] <=> N-acetyl-D-galactosamine [cytoplasm]. N-acetyl-galactosamine intracellular transport, no gene assigned.
- sialyl (2,3) sialyl (2,6) galactosylgloboside [cytoplasm] <=> sialyl (2,3) sialyl (2,6) galactosylgloboside [Golgi apparatus]. acn23acngalgbside intracellular transport, no gene assigned.
- GQ1b [cytoplasm] <=> GQ1b [Golgi apparatus]. gq1b hs intracellular transport, no gene assigned.
- Type IIIAb [Golgi apparatus] <=> Type IIIAb [cytoplasm]. blood group intracellular transport, no gene assigned.
- Gal-Gal-Gal-Gal-Gal-Glc-Cer [cytoplasm] <=> Gal-Gal-Gal-Gal-Gal-Glc-Cer [Golgi apparatus]. galgalgalthcrm hs intracellular transport, no gene assigned.
- 3',8'-LD1 [Golgi apparatus] <=> 3',8'-LD1 [cytoplasm]. blood group intracellular transport, no gene assigned.
- H2O [cytoplasm] <=> H2O [Golgi apparatus]. H2O transport, Golgi apparatus, no gene assigned.
- UMP [cytoplasm] + UDP-alpha-D-glucuronate(3-) [Golgi apparatus] <=> UMP(2-) [Golgi apparatus] + UDP-D-glucuronate [cytoplasm]. UDPGlcA Golgi transport via UMP antiport, no gene assigned.
- (Gal)4 (Glc)1 (GlcNAc)3 (LFuc)3 (Cer)1 [Golgi apparatus] <=> (Gal)4 (Glc)1 (GlcNAc)3 (LFuc)3 (Cer)1 [cytoplasm]. blood group intracellular transport, no gene assigned.
- (Gal)3 (Glc)1 (GlcNAc)2 (LFuc)3 (Cer)1 [Golgi apparatus] <=> (Gal)3 (Glc)1 (GlcNAc)2 (LFuc)3 (Cer)1 [cytoplasm]. blood group intracellular transport, no gene assigned.
- VI3NeuAc-nLc6Cer [Golgi apparatus] <=> VI3NeuAc-nLc6Cer [cytoplasm]. blood group intracellular transport, no gene assigned.
- sphingomyelin betaine [cytoplasm] <=> sphingomyelin betaine [Golgi apparatus]. sphingomyelin intracellular transport, no gene assigned.
- phosphatidylethanolamine [cytoplasm] <=> phosphatidylethanolamine [Golgi apparatus]. phosphatidylethanolamine scramblase, no gene assigned.
- (Gal)6 (Glc)1 (GlcNAc)3 (LFuc)2 (Cer)1 [Golgi apparatus] <=> (Gal)6 (Glc)1 (GlcNAc)3 (LFuc)2 (Cer)1 [cytoplasm]. blood group intracellular transport, no gene assigned.
- Phosphatidylcholine [cytoplasm] <=> Phosphatidylcholine [Golgi apparatus]. phosphatidylcholine scramblase, no gene assigned.
- GD1c [cytoplasm] <=> GD1c [Golgi apparatus]. gd1c hs  intracellular transport, no gene assigned.
- Type IIIA glycolipid [Golgi apparatus] <=> Type IIIA glycolipid [cytoplasm]. blood group intracellular transport, no gene assigned.
- CoA [cytoplasm] <=> coenzyme A(4-) [Golgi apparatus]. CoA transport in Golgi via diffusion, no gene assigned.
- Leb glycolipid [Golgi apparatus] <=> Leb glycolipid [cytoplasm]. blood group intracellular transport, no gene assigned.
- beta GalNAc globoside [cytoplasm] <=> beta GalNAc globoside [Golgi apparatus]. acgbgbside hs intracellular transport, no gene assigned.
- phosphatidate(2-) [cytoplasm] <=> phosphatidate(2-) [Golgi apparatus]. phosphatidate scramblase, no gene assigned.
- disialyl galactosylgloboside [cytoplasm] <=> disialyl galactosylgloboside [Golgi apparatus]. acnacngalgbside hs intracellular transport, no gene assigned.
- Lea glycolipid [Golgi apparatus] <=> Lea glycolipid [cytoplasm]. blood group intracellular transport, no gene assigned.
- 9-O-Acetylated GD3 [cytoplasm] <=> 9-O-Acetylated GD3 [Golgi apparatus]. oagd3 hs intracellular transport, no gene assigned.
- galactosyl glucosyl ceramide [cytoplasm] <=> galactosyl glucosyl ceramide [Golgi apparatus]. galgluside hs intracellular transport, no gene assigned.
- choline phosphate(1-) [cytoplasm] <=> choline phosphate(1-) [Golgi apparatus]. choline phosphate intracellular transport, no gene assigned.
- IV3-a-NeuAc,III3-a-Fuc-nLc4Cer [Golgi apparatus] <=> IV3-a-NeuAc,III3-a-Fuc-nLc4Cer [cytoplasm]. blood group intracellular transport, no gene assigned.
- D-galactosyl-N-acylsphingosine [cytoplasm] <=> D-galactosyl-N-acylsphingosine [Golgi apparatus]. galactocerebroside intracellular transport, no gene assigned.
- Xyl-L-Ser (protein) [endoplasmic reticulum] => Xyl-L-Ser (protein) [Golgi apparatus]. Xyl-L-Ser (protein) transport from endoplasmic reticulum to Golgi apparatus, no gene assigned.
- GD1beta [cytoplasm] <=> GD1beta [Golgi apparatus]. gd1b2 hs intracellular transport, no gene assigned.
- Digalactosylceramidesulfate [cytoplasm] <=> Digalactosylceramidesulfate [Golgi apparatus]. digalsgalside hs intracellular transport, no gene assigned.
- F1alpha [Golgi apparatus] <=> F1alpha [lysosome]. F1alpha transport (from golgi to lysosome), no gene assigned.
- Digalactosylceramide [cytoplasm] <=> Digalactosylceramide [Golgi apparatus]. digalside hs intracellular transport, no gene assigned.
- GP1c alpha [cytoplasm] <=> GP1c alpha [Golgi apparatus]. gp1calpha hs intracellular transport, no gene assigned.
- GQ1balpha [cytoplasm] <=> GQ1balpha [Golgi apparatus]. gq1balpha hs intracellular transport, no gene assigned.
- UDP-D-galactose(2-) [cytoplasm] => UDP-D-galactose(2-) [Golgi apparatus]. UDPgalactose transport (Golgi), no gene assigned.
- protein-linked serine or threonine residue (O-glycosylation site) [Golgi apparatus] <=> protein-linked serine or threonine residue (O-glycosylation site) [lysosome]. Ser/Thr transport (from golgi to lysosome), no gene assigned.
- 9-O-Acetylated GT3 [cytoplasm] <=> 9-O-Acetylated GT3 [Golgi apparatus]. oagt3 hs intracellular transport, no gene assigned.
- (Gal)3 (Glc)1 (GlcNAc)1 (LFuc)1 (Cer)1 [Golgi apparatus] <=> (Gal)3 (Glc)1 (GlcNAc)1 (LFuc)1 (Cer)1 [cytoplasm]. blood group intracellular transport, no gene assigned.
- CO2 [cytoplasm] <=> CO2 [Golgi apparatus]. CO2 Golgi transport, no gene assigned.
- adenosine 3',5'-bismonophosphate(4-) [Golgi apparatus] => adenosine 3',5'-bismonophosphate(4-) [cytoplasm]. adenosine 3',5'-bisphosphate Golgi transport, no gene assigned.
- sialyl (1,3) sialyl (2,6) galactosylgloboside [cytoplasm] <=> sialyl (1,3) sialyl (2,6) galactosylgloboside [Golgi apparatus]. acn13acngalgbside hs intracellular transport, no gene assigned.
- V3Fuc,III3Fuc-nLc6Cer [Golgi apparatus] <=> V3Fuc,III3Fuc-nLc6Cer [cytoplasm]. blood group intracellular transport, no gene assigned.
- D-mannose [Golgi apparatus] => D-Mannose [cytoplasm]. mannose efflux from Golgi apparatus, no gene assigned.
- Gal-GlcNAc-Gal globoside [cytoplasm] <=> Gal-GlcNAc-Gal globoside [Golgi apparatus]. galacglcgalgbside hs intracellular transport, no gene assigned.
- Ley glycolipid [Golgi apparatus] <=> Ley glycolipid [cytoplasm]. blood group intracellular transport, no gene assigned.
- sulfatide galactocerebroside [cytoplasm] <=> sulfatide galactocerebroside [Golgi apparatus]. sgalside hs intracellular transport, no gene assigned.
- GP1c [cytoplasm] <=> GP1c [Golgi apparatus]. gp1c hs intracellular transport, no gene assigned.
- GDP [cytoplasm] <=> GDP(3-) [Golgi apparatus]. GDP intracellular transport, no gene assigned.
- GMP [cytoplasm] <=> GMP(3-) [Golgi apparatus]. GMP transport (Golgi), no gene assigned.
- GT1a [cytoplasm] <=> GT1a [Golgi apparatus]. gt1a hs intracellular transport, no gene assigned.
- H+ [Golgi apparatus] <=> H+ [cytoplasm]. proton diffusion (Golgi), no gene assigned.
- (Gal)2 (GalNAc)1 (Glc)1 (GlcNAc)1 (LFuc)2 (Cer)1 [Golgi apparatus] <=> (Gal)2 (GalNAc)1 (Glc)1 (GlcNAc)1 (LFuc)2 (Cer)1 [cytoplasm]. blood group intracellular transport, no gene assigned.

Subsystem: Transport, golgi apparatus